A KEGG organism pathway
Organism: Tateyamaria sp. SN3-11 (Prokaryotes > Bacteria > Alphaproteobacteria > Tateyamaria)
Genes are placed on KEGG's reference pathway by orthology. The organism may not use every step.
Only part of this genome's gene assignments is listed here.

Reaction sequence 1 (genes listed for only part of it):
1. Acetyl-[acyl-carrier protein] + Malonyl-[acyl-carrier protein] => Acetoacetyl-[acp]. Acetyl-[acyl-carrier protein] + Malonyl-[acyl-carrier protein] <=> Acetoacetyl-[acp] + CO2 + Acyl-carrier protein (R04355, EC 2.3.1.179, 2.3.1.41). Catalysed by 3-oxoacyl-[acyl-carrier-protein] synthase I: fabB (ACMHLQ_18165); 3-oxoacyl-[acyl-carrier-protein] synthase II: fabF (ACMHLQ_02970).
2. Acetoacetyl-[acp] => (3R)-3-Hydroxybutanoyl-[acyl-carrier protein]. (3R)-3-Hydroxybutanoyl-[acyl-carrier protein] + NADP+ <=> Acetoacetyl-[acp] + NADPH + H+ (R04533, EC 1.1.1.100). Catalysed by 3-oxoacyl-[acyl-carrier protein] reductase: ACMHLQ_00260.
3. (3R)-3-Hydroxybutanoyl-[acyl-carrier protein] => But-2-enoyl-[acyl-carrier protein]. (3R)-3-Hydroxybutanoyl-[acyl-carrier protein] <=> But-2-enoyl-[acyl-carrier protein] + H2O (R04428, EC 4.2.1.59). Catalysed by 3-hydroxyacyl-[acyl-carrier protein] dehydratase / trans-2-decenoyl-[acyl-carrier protein] isomerase: fabA (ACMHLQ_18170).
4. But-2-enoyl-[acyl-carrier protein] => Butyryl-[acp]. Reaction R04429 or R04430.
5. Butyryl-[acp] + Malonyl-[acyl-carrier protein] => 3-Oxohexanoyl-[acp]. Butyryl-[acp] + Malonyl-[acyl-carrier protein] <=> 3-Oxohexanoyl-[acp] + CO2 + Acyl-carrier protein (R04952, EC 2.3.1.179, 2.3.1.41). Catalysed by 3-oxoacyl-[acyl-carrier-protein] synthase I: fabB; 3-oxoacyl-[acyl-carrier-protein] synthase II: fabF.
6. 3-Oxohexanoyl-[acp] => (3R)-3-Hydroxyhexanoyl-[acyl-carrier protein]. (3R)-3-Hydroxyhexanoyl-[acyl-carrier protein] + NADP+ <=> 3-Oxohexanoyl-[acp] + NADPH + H+ (R04953, EC 1.1.1.100). Catalysed by 3-oxoacyl-[acyl-carrier protein] reductase: ACMHLQ_00260.
7. (3R)-3-Hydroxyhexanoyl-[acyl-carrier protein] => trans-Hex-2-enoyl-[acp]. (3R)-3-Hydroxyhexanoyl-[acyl-carrier protein] <=> trans-Hex-2-enoyl-[acp] + H2O (R04954, EC 4.2.1.59). Catalysed by 3-hydroxyacyl-[acyl-carrier protein] dehydratase / trans-2-decenoyl-[acyl-carrier protein] isomerase: fabA.
8. trans-Hex-2-enoyl-[acp] => Hexanoyl-[acp]. Reaction R04955 or R04956.
9. Hexanoyl-[acp] + Malonyl-[acyl-carrier protein] => 3-Oxooctanoyl-[acp]. Hexanoyl-[acp] + Malonyl-[acyl-carrier protein] <=> 3-Oxooctanoyl-[acp] + CO2 + Acyl-carrier protein (R04957, EC 2.3.1.179, 2.3.1.41). Catalysed by 3-oxoacyl-[acyl-carrier-protein] synthase I: fabB; 3-oxoacyl-[acyl-carrier-protein] synthase II: fabF.
10. 3-Oxooctanoyl-[acp] => (3R)-3-Hydroxyoctanoyl-[acyl-carrier protein]. (3R)-3-Hydroxyoctanoyl-[acyl-carrier protein] + NADP+ <=> 3-Oxooctanoyl-[acp] + NADPH + H+ (R04536, EC 1.1.1.100). Catalysed by 3-oxoacyl-[acyl-carrier protein] reductase: ACMHLQ_00260.
11. (3R)-3-Hydroxyoctanoyl-[acyl-carrier protein] => trans-Oct-2-enoyl-[acp]. (3R)-3-Hydroxyoctanoyl-[acyl-carrier protein] <=> trans-Oct-2-enoyl-[acp] + H2O (R04537, EC 4.2.1.59). Catalysed by 3-hydroxyacyl-[acyl-carrier protein] dehydratase / trans-2-decenoyl-[acyl-carrier protein] isomerase: fabA.
12. trans-Oct-2-enoyl-[acp] => Octanoyl-[acp]. Reaction R04958 or R04959.
13. Octanoyl-[acp] + Malonyl-[acyl-carrier protein] => 3-Oxodecanoyl-[acp]. Octanoyl-[acp] + Malonyl-[acyl-carrier protein] <=> 3-Oxodecanoyl-[acp] + CO2 + Acyl-carrier protein (R04960, EC 2.3.1.179, 2.3.1.41). Catalysed by 3-oxoacyl-[acyl-carrier-protein] synthase I: fabB; 3-oxoacyl-[acyl-carrier-protein] synthase II: fabF.
14. 3-Oxodecanoyl-[acp] => (3R)-3-Hydroxydecanoyl-[acyl-carrier protein]. (3R)-3-Hydroxydecanoyl-[acyl-carrier protein] + NADP+ <=> 3-Oxodecanoyl-[acp] + NADPH (R04534, EC 1.1.1.100). Catalysed by 3-oxoacyl-[acyl-carrier protein] reductase: ACMHLQ_00260.
15. (3R)-3-Hydroxydecanoyl-[acyl-carrier protein] => trans-Dec-2-enoyl-[acp]. (3R)-3-Hydroxydecanoyl-[acyl-carrier protein] <=> trans-Dec-2-enoyl-[acp] + H2O (R04535, EC 4.2.1.59). Catalysed by 3-hydroxyacyl-[acyl-carrier protein] dehydratase / trans-2-decenoyl-[acyl-carrier protein] isomerase: fabA.
16. trans-Dec-2-enoyl-[acp] => Decanoyl-[acp]. Reaction R04961 or R04962.
17. Decanoyl-[acp] + Malonyl-[acyl-carrier protein] => 3-Oxododecanoyl-[acp]. Decanoyl-[acp] + Malonyl-[acyl-carrier protein] <=> 3-Oxododecanoyl-[acp] + CO2 + Acyl-carrier protein (R04963, EC 2.3.1.179, 2.3.1.41). Catalysed by 3-oxoacyl-[acyl-carrier-protein] synthase I: fabB; 3-oxoacyl-[acyl-carrier-protein] synthase II: fabF.
18. 3-Oxododecanoyl-[acp] => (3R)-3-Hydroxydodecanoyl-[acyl-carrier protein]. (3R)-3-Hydroxydodecanoyl-[acyl-carrier protein] + NADP+ <=> 3-Oxododecanoyl-[acp] + NADPH + H+ (R04964, EC 1.1.1.100). Catalysed by 3-oxoacyl-[acyl-carrier protein] reductase: ACMHLQ_00260.
19. (3R)-3-Hydroxydodecanoyl-[acyl-carrier protein] => trans-Dodec-2-enoyl-[acp]. (3R)-3-Hydroxydodecanoyl-[acyl-carrier protein] <=> trans-Dodec-2-enoyl-[acp] + H2O (R04965, EC 4.2.1.59). Catalysed by 3-hydroxyacyl-[acyl-carrier protein] dehydratase / trans-2-decenoyl-[acyl-carrier protein] isomerase: fabA.
20. trans-Dodec-2-enoyl-[acp] => Dodecanoyl-[acyl-carrier protein]. Reaction R04724 or R04725.
21. Dodecanoyl-[acyl-carrier protein] + Malonyl-[acyl-carrier protein] => 3-Oxotetradecanoyl-[acp]. Dodecanoyl-[acyl-carrier protein] + Malonyl-[acyl-carrier protein] <=> 3-Oxotetradecanoyl-[acp] + CO2 + Acyl-carrier protein (R04726, EC 2.3.1.179, 2.3.1.41). Catalysed by 3-oxoacyl-[acyl-carrier-protein] synthase I: fabB; 3-oxoacyl-[acyl-carrier-protein] synthase II: fabF.
22. 3-Oxotetradecanoyl-[acp] => (3R)-3-Hydroxytetradecanoyl-[acyl-carrier protein]. (3R)-3-Hydroxytetradecanoyl-[acyl-carrier protein] + NADP+ <=> 3-Oxotetradecanoyl-[acp] + NADPH + H+ (R04566, EC 1.1.1.100). Catalysed by 3-oxoacyl-[acyl-carrier protein] reductase: ACMHLQ_00260.
23. (3R)-3-Hydroxytetradecanoyl-[acyl-carrier protein] => trans-Tetradec-2-enoyl-[acp]. (3R)-3-Hydroxytetradecanoyl-[acyl-carrier protein] <=> trans-Tetradec-2-enoyl-[acp] + H2O (R04568, EC 4.2.1.59). Catalysed by 3-hydroxyacyl-[acyl-carrier protein] dehydratase / trans-2-decenoyl-[acyl-carrier protein] isomerase: fabA.
24. trans-Tetradec-2-enoyl-[acp] => Tetradecanoyl-[acp]. Reaction R04966 or R04967.
25. Tetradecanoyl-[acp] + Malonyl-[acyl-carrier protein] => 3-Oxohexadecanoyl-[acp]. Tetradecanoyl-[acp] + Malonyl-[acyl-carrier protein] <=> 3-Oxohexadecanoyl-[acp] + CO2 + Acyl-carrier protein (R04968, EC 2.3.1.179, 2.3.1.41). Catalysed by 3-oxoacyl-[acyl-carrier-protein] synthase I: fabB; 3-oxoacyl-[acyl-carrier-protein] synthase II: fabF.
26. 3-Oxohexadecanoyl-[acp] => (3R)-3-Hydroxypalmitoyl-[acyl-carrier protein]. (3R)-3-Hydroxypalmitoyl-[acyl-carrier protein] + NADP+ <=> 3-Oxohexadecanoyl-[acp] + NADPH + H+ (R04543, EC 1.1.1.100). Catalysed by 3-oxoacyl-[acyl-carrier protein] reductase: ACMHLQ_00260.
27. (3R)-3-Hydroxypalmitoyl-[acyl-carrier protein] => trans-Hexadec-2-enoyl-[acp]. (3R)-3-Hydroxypalmitoyl-[acyl-carrier protein] <=> trans-Hexadec-2-enoyl-[acp] + H2O (R04544, EC 4.2.1.59). Catalysed by 3-hydroxyacyl-[acyl-carrier protein] dehydratase / trans-2-decenoyl-[acyl-carrier protein] isomerase: fabA.
28. trans-Hexadec-2-enoyl-[acp] => Hexadecanoyl-[acp]. Reaction R04969 or R04970.

Reaction sequence 2 (genes listed for only part of it):
1. Palmitoyl-CoA => trans-Hexadec-2-enoyl-CoA. Palmitoyl-CoA + FAD <=> trans-Hexadec-2-enoyl-CoA + FADH2 (R01279, EC 1.3.8.8). Catalysed by long-chain-acyl-CoA dehydrogenase: ACMHLQ_17925.
2. trans-Hexadec-2-enoyl-CoA <=> (S)-3-Hydroxyhexadecanoyl-CoA. (S)-3-Hydroxyhexadecanoyl-CoA <=> trans-Hexadec-2-enoyl-CoA + H2O (R04738, EC 4.2.1.17). Catalysed by 3-hydroxyacyl-CoA dehydrogenase / enoyl-CoA hydratase / 3-hydroxybutyryl-CoA epimerase: ACMHLQ_17905.
3. (S)-3-Hydroxyhexadecanoyl-CoA <=> 3-Oxopalmitoyl-CoA. (S)-3-Hydroxyhexadecanoyl-CoA + NAD+ <=> 3-Oxopalmitoyl-CoA + NADH + H+ (R04737, EC 1.1.1.35). Catalysed by 3-hydroxyacyl-CoA dehydrogenase / enoyl-CoA hydratase / 3-hydroxybutyryl-CoA epimerase: ACMHLQ_17905; 3-hydroxyacyl-CoA dehydrogenase: ACMHLQ_08350.
4. 3-Oxopalmitoyl-CoA <=> Tetradecanoyl-CoA + Acetyl-CoA. Reaction R03991.
5. Tetradecanoyl-CoA => trans-Tetradec-2-enoyl-CoA. Tetradecanoyl-CoA + FAD <=> trans-Tetradec-2-enoyl-CoA + FADH2 (R03990, EC 1.3.8.8). Catalysed by long-chain-acyl-CoA dehydrogenase: ACMHLQ_17925.
6. trans-Tetradec-2-enoyl-CoA <=> (S)-3-Hydroxytetradecanoyl-CoA. (S)-3-Hydroxytetradecanoyl-CoA <=> trans-Tetradec-2-enoyl-CoA + H2O (R04740, EC 4.2.1.17). Catalysed by 3-hydroxyacyl-CoA dehydrogenase / enoyl-CoA hydratase / 3-hydroxybutyryl-CoA epimerase: ACMHLQ_17905.
7. (S)-3-Hydroxytetradecanoyl-CoA <=> 3-Oxotetradecanoyl-CoA. (S)-3-Hydroxytetradecanoyl-CoA + NAD+ <=> 3-Oxotetradecanoyl-CoA + NADH (R04739, EC 1.1.1.35). Catalysed by 3-hydroxyacyl-CoA dehydrogenase / enoyl-CoA hydratase / 3-hydroxybutyryl-CoA epimerase: ACMHLQ_17905; 3-hydroxyacyl-CoA dehydrogenase: ACMHLQ_08350.
8. 3-Oxotetradecanoyl-CoA <=> Lauroyl-CoA + Acetyl-CoA. Reaction R03858.
9. Lauroyl-CoA => 2-trans-Dodecenoyl-CoA. Lauroyl-CoA + FAD <=> 2-trans-Dodecenoyl-CoA + FADH2 (R03857, EC 1.3.8.8). Catalysed by long-chain-acyl-CoA dehydrogenase: ACMHLQ_17925.
10. 2-trans-Dodecenoyl-CoA <=> (S)-3-Hydroxydodecanoyl-CoA. (S)-3-Hydroxydodecanoyl-CoA <=> 2-trans-Dodecenoyl-CoA + H2O (R04170, EC 4.2.1.17). Catalysed by 3-hydroxyacyl-CoA dehydrogenase / enoyl-CoA hydratase / 3-hydroxybutyryl-CoA epimerase: ACMHLQ_17905.
11. (S)-3-Hydroxydodecanoyl-CoA <=> 3-Oxododecanoyl-CoA. (S)-3-Hydroxydodecanoyl-CoA + NAD+ <=> 3-Oxododecanoyl-CoA + NADH + H+ (R04741, EC 1.1.1.35). Catalysed by 3-hydroxyacyl-CoA dehydrogenase / enoyl-CoA hydratase / 3-hydroxybutyryl-CoA epimerase: ACMHLQ_17905; 3-hydroxyacyl-CoA dehydrogenase: ACMHLQ_08350.
12. 3-Oxododecanoyl-CoA <=> Decanoyl-CoA + Acetyl-CoA. Reaction R04742.
13. Decanoyl-CoA => trans-Dec-2-enoyl-CoA. Decanoyl-CoA + FAD <=> trans-Dec-2-enoyl-CoA + FADH2 (R04754, EC 1.3.8.8). Catalysed by long-chain-acyl-CoA dehydrogenase: ACMHLQ_17925.
14. trans-Dec-2-enoyl-CoA <=> (S)-Hydroxydecanoyl-CoA. (S)-Hydroxydecanoyl-CoA <=> trans-Dec-2-enoyl-CoA + H2O (R04744, EC 4.2.1.17). Catalysed by 3-hydroxyacyl-CoA dehydrogenase / enoyl-CoA hydratase / 3-hydroxybutyryl-CoA epimerase: ACMHLQ_17905.
15. (S)-Hydroxydecanoyl-CoA <=> 3-Oxodecanoyl-CoA. (S)-Hydroxydecanoyl-CoA + NAD+ <=> 3-Oxodecanoyl-CoA + NADH + H+ (R04743, EC 1.1.1.35). Catalysed by 3-hydroxyacyl-CoA dehydrogenase: ACMHLQ_08350.
16. 3-Oxodecanoyl-CoA <=> Octanoyl-CoA + Acetyl-CoA. Reaction R03778.
17. Octanoyl-CoA => trans-Oct-2-enoyl-CoA. Octanoyl-CoA + FAD <=> trans-Oct-2-enoyl-CoA + FADH2 (R03777, EC 1.3.8.8). Catalysed by long-chain-acyl-CoA dehydrogenase: ACMHLQ_17925.
18. trans-Oct-2-enoyl-CoA <=> (S)-3-Hydroxyoctanoyl-CoA. (S)-3-Hydroxyoctanoyl-CoA <=> trans-Oct-2-enoyl-CoA + H2O (R04746, EC 4.2.1.17). Catalysed by 3-hydroxyacyl-CoA dehydrogenase / enoyl-CoA hydratase / 3-hydroxybutyryl-CoA epimerase: ACMHLQ_17905.
19. (S)-3-Hydroxyoctanoyl-CoA <=> 3-Oxooctanoyl-CoA. (S)-3-Hydroxyoctanoyl-CoA + NAD+ <=> 3-Oxooctanoyl-CoA + NADH + H+ (R04745, EC 1.1.1.35). Catalysed by 3-hydroxyacyl-CoA dehydrogenase / enoyl-CoA hydratase / 3-hydroxybutyryl-CoA epimerase: ACMHLQ_17905; 3-hydroxyacyl-CoA dehydrogenase: ACMHLQ_08350.
20. 3-Oxooctanoyl-CoA <=> Hexanoyl-CoA + Acetyl-CoA. Reaction R04747.
21. Hexanoyl-CoA => trans-Hex-2-enoyl-CoA. Hexanoyl-CoA + FAD <=> trans-Hex-2-enoyl-CoA + FADH2 (R04751, EC 1.3.8.8). Catalysed by long-chain-acyl-CoA dehydrogenase: ACMHLQ_17925.
22. trans-Hex-2-enoyl-CoA <=> (S)-Hydroxyhexanoyl-CoA. (S)-Hydroxyhexanoyl-CoA <=> trans-Hex-2-enoyl-CoA + H2O (R04749, EC 4.2.1.17). Catalysed by 3-hydroxyacyl-CoA dehydrogenase / enoyl-CoA hydratase / 3-hydroxybutyryl-CoA epimerase: ACMHLQ_17905.
23. (S)-Hydroxyhexanoyl-CoA <=> 3-Oxohexanoyl-CoA. (S)-Hydroxyhexanoyl-CoA + NAD+ <=> 3-Oxohexanoyl-CoA + NADH + H+ (R04748, EC 1.1.1.35). Catalysed by 3-hydroxyacyl-CoA dehydrogenase / enoyl-CoA hydratase / 3-hydroxybutyryl-CoA epimerase: ACMHLQ_17905; 3-hydroxyacyl-CoA dehydrogenase: ACMHLQ_08350.
24. 3-Oxohexanoyl-CoA <=> Butanoyl-CoA + Acetyl-CoA. Reaction R01177.
25. Butanoyl-CoA <=> Crotonoyl-CoA. Reaction R01175.
26. Crotonoyl-CoA <=> (S)-3-Hydroxybutanoyl-CoA. (S)-3-Hydroxybutanoyl-CoA <=> Crotonoyl-CoA + H2O (R03026, EC 4.2.1.17). Catalysed by 3-hydroxyacyl-CoA dehydrogenase / enoyl-CoA hydratase / 3-hydroxybutyryl-CoA epimerase: ACMHLQ_17905.
27. (S)-3-Hydroxybutanoyl-CoA <=> Acetoacetyl-CoA. (S)-3-Hydroxybutanoyl-CoA + NAD+ <=> Acetoacetyl-CoA + NADH + H+ (R01975, EC 1.1.1.35). Catalysed by 3-hydroxyacyl-CoA dehydrogenase / enoyl-CoA hydratase / 3-hydroxybutyryl-CoA epimerase: ACMHLQ_17905; 3-hydroxyacyl-CoA dehydrogenase: ACMHLQ_08350.
28. Acetoacetyl-CoA <=> Acetyl-CoA. Reaction R00238.

Further reactions:
- Acetyl-CoA => Malonyl-CoA. ATP + Acetyl-CoA + HCO3- <=> ADP + Orthophosphate + Malonyl-CoA (R00742, EC 6.4.1.2). Catalysed by acetyl-CoA carboxylase, biotin carboxylase subunit: accC (ACMHLQ_03465); acetyl-CoA carboxylase carboxyl transferase subunit beta: accD (ACMHLQ_11175); acetyl-CoA carboxylase biotin carboxyl carrier protein: accB (ACMHLQ_03460).
- Hexadecanoyl-[acp] => 3-Oxostearoyl-[acp]. Hexadecanoyl-[acp] + Malonyl-[acyl-carrier protein] <=> 3-Oxostearoyl-[acp] + Acyl-carrier protein + CO2 (R07762, EC 2.3.1.179, 2.3.1.41). Catalysed by 3-oxoacyl-[acyl-carrier-protein] synthase I: fabB; 3-oxoacyl-[acyl-carrier-protein] synthase II: fabF.
- 3-Oxostearoyl-[acp] => (3R)-3-Hydroxyoctadecanoyl-[acyl-carrier protein]. 3-Oxostearoyl-[acp] + NADPH + H+ <=> (3R)-3-Hydroxyoctadecanoyl-[acyl-carrier protein] + NADP+ (R07763, EC 1.1.1.100). Catalysed by 3-oxoacyl-[acyl-carrier protein] reductase: ACMHLQ_00260.

The pathway described above: Fatty acid metabolism - Tateyamaria sp. SN3-11
KEGG pathway tate01212
Class: Pathway map

Modules complete in this genome:
- Fatty acid biosynthesis, elongation (M00083)
